457389.0 (lanl/friendlyNets): Starch and sucrose metabolism
Organism: Bacteroides sp. 3_1_13
10 reactions and 23 genes.
The model file names no subsystems; reactions are grouped by the subsystem or pathway that their identifiers have in BiGG, VMH, KEGG or MetaCyc, so a group may be only a fragment of its pathway.

1. maltose glucohydrolase, EC 3.2.1.20
   Maltose + H2O => 2 D-Glucose  (cytosol)
   Genes: WP_049701539.1 or WP_049701846.1 or WP_049701108.1

2. Amylomaltase (maltotetraose), EC 2.4.1.25, 2.4.1.8, 3.2.1.20
   Maltose + Maltotetraose <=> D-Glucose + Maltopentaose  (cytosol)
   Genes: WP_049702054.1

3. Maltose:phosphate 1-beta-D-glucosyltransferase, EC 2.4.1.8
   Phosphate + Maltose <=> beta-D-Glucose 1-phosphate + D-Glucose  (cytosol)
   Genes: WP_004316772.1

4. Amylomaltase (maltopentaose), EC 2.4.1.25, 2.4.1.8, 3.2.1.20
   Maltose + Maltopentaose <=> Maltohexaose + D-Glucose  (cytosol)
   Genes: WP_049702054.1

5. Amylomaltase (maltotriose), EC 2.4.1.25, 2.4.1.8, 3.2.1.20
   Amylotriose + Maltose <=> D-Glucose + Maltotetraose  (cytosol)
   Genes: WP_049702054.1

6. alpha,alpha-Trehalose glucohydrolase, EC 3.2.1.28
   H2O + TRHL <=> 2 D-Glucose  (cytosol)
   Genes: WP_053095293.1 or WP_083444253.1

7. alpha,alpha-Trehalose-6-phosphate phosphoglucohydrolase, EC 3.2.1.122, 3.2.1.93
   D-Glucose + D-glucose-6-phosphate => H2O + Trehalose 6-phosphate  (cytosol)

8. Trehalose-6-phosphate phosphohydrolase, EC 3.1.3.12
   Trehalose 6-phosphate + H2O => TRHL + Phosphate  (cytosol)
   Genes: WP_182422565.1

9. beta-D-Glucose 1-phosphate 1,6-phosphomutase, EC 5.4.2.6
   beta-D-Glucose 1-phosphate <=> beta-D-Glucose 6-phosphate  (cytosol)
   Genes: WP_004299374.1

10. cellobiose glucohydrolase, EC 3.2.1.21, 3.2.1.74
   CELB + H2O => 2 D-Glucose  (cytosol)
   Genes: WP_157446468.1 or WP_049701702.1 or WP_049701559.1 or WP_049701397.1 or WP_049701717.1 or WP_053095329.1 or WP_049703617.1 or WP_049701332.1 or WP_049701544.1 or WP_151922078.1 or WP_049701333.1 or WP_049702457.1 or WP_049701928.1 or WP_004305152.1

Genes: WP_049701539.1, WP_049701846.1, WP_049701108.1, WP_049702054.1, WP_004316772.1, WP_182422565.1, WP_004299374.1, WP_157446468.1, WP_049701702.1, WP_049701559.1, WP_049701397.1, WP_049701717.1, WP_053095329.1, WP_049703617.1, WP_049701332.1, WP_049701544.1, WP_151922078.1, WP_049701333.1, WP_049702457.1, WP_049701928.1, WP_004305152.1, WP_053095293.1, WP_083444253.1